Vitamin D metabolism in Homo sapiens
Subsystem of HOP92 (SysBioChalmers/EnzymeConstrained_humanModels), a genome-scale metabolic model of Homo sapiens. It holds 19 reactions and 9 genes.

reaction | equation | compartment | EC | gene rule | PMID
HMR 2114 | provitamin D3 → vitamin D3 | cytosol | - | - | -
HMR_2115 | H+ + NADPH + O2 + vitamin D3 → calcidiol + H2O + NADP+ | cytosol | 1.14.13.159 | CYP2R1 | 15465040, 7937829
HMR_2129 | calcidiol + H+ + NADPH + O2 → 23s,25-dihydroxyvitamin D3 + H2O + NADP+ | cytosol | 1.14.13.- | COQ6 or CYP4V2 | 11012668
HMR_2131 | 23s,25-dihydroxyvitamin D3 + H+ + NADH + O2 → 23S,25,26-trihydroxyvitamin D3 + H2O + NAD+ | cytosol | 1.14.13.- | COQ6 or CYP4V2 | 11012668
HMR_2133 | 23S,25,26-trihydroxyvitamin D3 + O2 → 25-hydroxyvitamin D3-26,23-lactol + H2O2 | cytosol | 1.14.13.- | COQ6 or CYP4V2 | 11012668
HMR_2135 | 25-hydroxyvitamin D3-26,23-lactol + O2 → 25-hydroxyvitamin D3-26,23-lactone + H2O2 | cytosol | 1.14.13.- | COQ6 or CYP4V2 | 11012668
HMR_2137 | calcidiol + H+ + NADPH + O2 → (24R)-24,25-dihydroxycalciol + H2O + NADP+ | cytosol | 1.14.13.126 | CYP24A1 | 12466393, 12485911
HMR_2139 | (24R)-24,25-dihydroxycalciol + H+ + NADH + O2 → calcitetrol + H2O + NAD+ | cytosol | 1.14.13.126 | CYP24A1 | -
HMR_2142 | calcitetrol + H+ + NADPH + O2 → 24-oxo-1alpha,25-dihydroxyvitamin D3 + 2 H2O + NADP+ | cytosol | 1.14.13.- | COQ6 or CYP4V2 | -
HMR_2144 | 24-oxo-1alpha,25-dihydroxyvitamin D3 + H+ + NADPH + O2 → 24-oxo-1alpha,23,25-trihydroxyvitamin D3 + H2O + NADP+ | cytosol | 1.14.13.- | COQ6 or CYP4V2 | 11012668
HMR_2117 | H+ + NADPH + O2 + vitamin D3 → calcidiol + H2O + NADP+ | mitochondria | 1.14.13.- | CYP27A1 | 7937829
HMR_2130 | 23s,25-dihydroxyvitamin D3 + H2O + NADP+ ⇌ calcidiol + H+ + NADPH + O2 | mitochondria | 1.14.13.- | COQ6 or CYP4V2 | 11012668
HMR_8008 | calcidiol + H+ + NADPH + O2 → calcitriol + H2O + NADP+ | mitochondria | - | LRP2 and CUBN and CYP27B1 and GC | -
HMR_2132 | 23s,25-dihydroxyvitamin D3 + H+ + NADH + O2 → 23S,25,26-trihydroxyvitamin D3 + H2O + NAD+ | mitochondria | 1.14.13.- | COQ6 or CYP4V2 | 11012668
HMR_2134 | 23S,25,26-trihydroxyvitamin D3 + O2 → 25-hydroxyvitamin D3-26,23-lactol + H2O2 | mitochondria | 1.14.13.- | COQ6 or CYP4V2 | 11012668
HMR_2136 | 25-hydroxyvitamin D3-26,23-lactol + O2 → 25-hydroxyvitamin D3-26,23-lactone + H2O2 | mitochondria | 1.14.13.- | COQ6 or CYP4V2 | 11012668
HMR_2143 | calcitetrol + H+ + NADPH + O2 → 24-oxo-1alpha,25-dihydroxyvitamin D3 + 2 H2O + NADP+ | mitochondria | 1.14.13.- | COQ6 or CYP4V2 | -
HMR_2145 | 24-oxo-1alpha,25-dihydroxyvitamin D3 + H+ + NADPH + O2 → 24-oxo-1alpha,23,25-trihydroxyvitamin D3 + H2O + NADP+ | mitochondria | 1.14.13.- | COQ6 or CYP4V2 | 11012668
HMR_7996 | H+ + NADPH + O2 + vitamin D2 → 25-hydroxyvitamin D2 + H2O + NADP+ | mitochondria | 1.14.13.15 | CYP27A1 | -